Pathway: Quorum sensing - Rhizobium sp. SRDI969
KEGG pathway rhis02024
Organism: Rhizobium sp. SRDI969 (Prokaryotes > Bacteria > Alphaproteobacteria > Rhizobium)
Derived from the reference map by orthology, which does not show that the pathway is active here.
Only part of this genome's gene assignments is listed here.
Class: Cellular Processes > Cellular community - prokaryotes

Genes
- N2A41_11320: 3-deoxy-7-phosphoheptulonate synthase class II [K01626; EC 2.5.1.54]
- N2A41_17645: ABC transporter substrate-binding protein [K01999]
- N2A41_32510: ABC transporter ATP-binding protein [K02031]
- N2A41_31920: ABC transporter ATP-binding protein [K02052]
- secE (N2A41_07650): preprotein translocase subunit SecE [K03073]
- secG (N2A41_10435): preprotein translocase subunit SecG [K03075]
- secY (N2A41_07820): preprotein translocase subunit SecY [K03076]
- ftsY (N2A41_21290): fused signal recognition particle receptor [K03110]
- yajC (N2A41_08675): preprotein translocase subunit YajC [K03210]
- yidC (N2A41_00410): YidC/Oxa1 family membrane protein insertase [K03217]
- ribD (N2A41_06940): diaminohydroxyphosphoribosylaminopyrimidine deaminase / 5-amino-6-(5-phosphoribosylamino)uracil reductase [K11752; EC 3.5.4.26, 1.1.1.193]
- secD (N2A41_01525): SecD/SecF fusion protein [K12257]
- secDF (N2A41_08680): SecD/SecF fusion protein [K12257]
